Gut microbiome atlas model msp_0015: Benzoate degradation
Organism: Roseburia faecis (metagenomic species pangenome msp_0015)
6 reactions.
The model file names no subsystems; reactions are grouped by the subsystem or pathway that their identifiers have in BiGG, VMH, KEGG or MetaCyc, so a group may be only a fragment of its pathway.

reaction | equation | compartment | EC | gene rule | PMID
rxn01452: (S)-3-Hydroxybutanoyl-CoA:NADP+ oxidoreductase | NADPH + H+ + Acetoacetyl-CoA -> NADP + (S)-3-Hydroxybutyryl-CoA | cytosol | 1.1.1.157 | - | -
rxn02483: 4-Carboxymuconolactone carboxy-lyase | H+ + 4-Carboxymuconolactone <-> CO2 + 3-oxoadipate-enol-lactone | cytosol | 4.1.1.44 | - | -
rxn02144: 4-Carboxymethylbut-3-en-4-olide enol-lactonohydrolase | H2O + 3-oxoadipate-enol-lactone -> H+ + 3-Oxoadipate | cytosol | 3.1.1.24 | - | -
rxn02981: 2-Hydroxy-2-hydropyrone-4,6-dicarboxylate:NAD+ 6-oxidoreductase | NAD + 2-Hydroxy-2-hydropyrone-4,6-dicarboxylate -> NADH + H+ + 2-Pyrone-4,6-dicarboxylate | cytosol | 1.2.1.45 | - | -
rxn02982: 2-Hydroxy-2-hydropyrone-4,6-dicarboxylate:NADP+ 6-oxidoreductase | NADP + 2-Hydroxy-2-hydropyrone-4,6-dicarboxylate <-> NADPH + H+ + 2-Pyrone-4,6-dicarboxylate | cytosol | 1.2.1.45 | - | -
rxn03089: 2-Hydroxy-4-oxobutane-1,2,4-tricarboxylate 2,3-hydro-lyase | 4-Carboxy-4-hydroxy-2-oxoadipate <-> H2O + 4-Oxalomesaconate | cytosol | 4.2.1.83 | - | -